Path2Models BMID000000141034: Glycolysis / Gluconeogenesis
Organism: Desulfitobacterium hafniense (strain DCB-2 / DSM 10664)
42 reactions and 70 genes.
The model assigns no subsystems; reactions are grouped by the KEGG pathway of their KEGG reaction, so a group may be only a fragment of its pathway. Arrows are two-way because the pipeline did not curate directions.

1. D-fructose-1,6-bisphosphate D-glyceraldehyde-3-phosphate-lyase (glycerone-phosphate-forming), EC 4.1.2.13
   D-fructofuranose 1,6-bisphosphate(4-) <=> D-glyceraldehyde 3-phosphate + glycerone phosphate  (intracellular)
   Genes: Dhaf_4839 or MetaCyc_GCV8_2688_MONOMER or MetaCyc_GCV8_4925_MONOMER

2. D-glyceraldehyde-3-phosphate:NAD+ oxidoreductase (phosphorylating), EC 1.2.1.12, 1.2.1.13, 1.2.1.59
   H(+) + NADH(2-) + 3-phosphonato-D-glyceroyl phosphate(4-) <=> D-glyceraldehyde 3-phosphate + NAD(+) + phosphate  (intracellular)
   Genes: Dhaf_2637 or Dhaf_2756 or Dhaf_2781 or MetaCyc_GCV8_2700_MONOMER or MetaCyc_GCV8_2819_MONOMER or MetaCyc_GCV8_2844_MONOMER

3. D-glyceraldehyde-3-phosphate aldose-ketose-isomerase, EC 5.3.1.1
   glycerone phosphate <=> D-glyceraldehyde 3-phosphate  (intracellular)
   Genes: Dhaf_4717 or MetaCyc_GCV8_2698_MONOMER or MetaCyc_GCV8_4802_MONOMER

4. D-glyceraldehyde-3-phosphate:ferredoxin oxidoreductase, EC 1.2.7.5, 1.2.7.6
   2 H(+) + 3-phospho-D-glycerate + 2 reduced ferredoxin <=> 2 oxidized ferredoxin + H2O + D-glyceraldehyde 3-phosphate  (intracellular)
   Genes: Dhaf_2056

5. D-glyceraldehyde-3-phosphate:NADP+ oxidoreductase (phosphorylating), EC 1.2.1.13, 1.2.1.59
   H(+) + 3-phosphonato-D-glyceroyl phosphate(4-) + NADPH <=> NADP(+) + D-glyceraldehyde 3-phosphate + phosphate  (intracellular)
   Genes: Dhaf_2637 or Dhaf_2756 or Dhaf_2781

6. D-glyceraldehyde 3-phosphate:NADP+ oxidoreductase, EC 1.2.1.9
   H2O + NADP(+) + D-glyceraldehyde 3-phosphate <=> 2 H(+) + 3-phospho-D-glycerate + NADPH  (intracellular)
   Genes: Dhaf_2056

7. 2-Phospho-D-glycerate 2,3-phosphomutase, EC 5.4.2.1, 5.4.2.4
   3-phospho-D-glycerate <=> 2-phospho-D-glycerate  (intracellular)
   Genes: Dhaf_2989 or Dhaf_3137 or Dhaf_4716 or MetaCyc_GCV8_3054_MONOMER or MetaCyc_GCV8_4801_MONOMER

8. 2-phospho-D-glycerate hydro-lyase (phosphoenolpyruvate-forming), EC 4.2.1.11
   H2O + phosphoenolpyruvate <=> 2-phospho-D-glycerate  (intracellular)
   Genes: Dhaf_2072 or Dhaf_4715 or MetaCyc_GCV8_2097_MONOMER or MetaCyc_GCV8_4800_MONOMER

9. ATP:3-phospho-D-glycerate 1-phosphotransferase, EC 2.7.2.3
   3-phosphonato-D-glyceroyl phosphate(4-) + ADP <=> 3-phospho-D-glycerate + ATP  (intracellular)
   Genes: Dhaf_4718 or MetaCyc_GCV8_4803_MONOMER

10. Acetaldehyde:NADP+ oxidoreductase, EC 1.2.1.3, 1.2.1.4, 1.2.1.5
   H2O + NADP(+) + acetaldehyde <=> 2 H(+) + acetate + NADPH  (intracellular)
   Genes: Dhaf_2181 or MetaCyc_GCV8_377_MONOMER or MetaCyc_GCV8_1270_MONOMER or MetaCyc_GCV8_4978_MONOMER or MetaCyc_GCV8_4992_MONOMER

11. Acetaldehyde:NAD+ oxidoreductase, EC 1.17.1.4, 1.2.1.18, 1.2.1.19, 1.2.1.21, 1.2.1.22, 1.2.1.24, 1.2.1.28, 1.2.1.3, 1.2.1.31, 1.2.1.32, 1.2.1.36, 1.2.1.39, 1.2.1.41, 1.2.1.46, 1.2.1.47, 1.2.1.48, 1.2.1.5, 1.2.1.69, 1.2.1.8, 1.5.1.12
   H2O + acetaldehyde + NAD(+) <=> 2 H(+) + NADH(2-) + acetate  (intracellular)
   Genes: Dhaf_2181 or MetaCyc_GCV8_377_MONOMER or MetaCyc_GCV8_1270_MONOMER or MetaCyc_GCV8_2206_MONOMER or MetaCyc_GCV8_2697_MONOMER or MetaCyc_GCV8_4978_MONOMER or MetaCyc_GCV8_4992_MONOMER

12. Acetate:CoA ligase (AMP-forming), EC 6.2.1.1
   diphosphate(3-) + AMP + acetyl-CoA(4-) <=> CoA + acetate + ATP  (intracellular)
   Genes: Dhaf_0467 or MetaCyc_GCV8_490_MONOMER

13. Acetate:CoA ligase (ADP-forming), EC 6.2.1.13
   CoA + acetate + ATP <=> acetyl-CoA(4-) + ADP + phosphate  (intracellular)
   Genes: Dhaf_0467

14. pyruvate:ferredoxin 2-oxidoreductase (CoA-acetylating), EC 1.2.7.-, 1.2.7.1
   H(+) + CO(2) + reduced ferredoxin + acetyl-CoA(4-) <=> CoA + oxidized ferredoxin + pyruvate  (intracellular)
   Genes: Dhaf_0054 or Dhaf_4766 or Dhaf_0366 or Dhaf_1246 or Dhaf_4074 or Dhaf_4905

15. ATP:pyruvate 2-O-phosphotransferase, EC 2.7.1.40
   pyruvate + ATP <=> H(+) + ADP + phosphoenolpyruvate  (intracellular)
   Genes: Dhaf_2755 or Dhaf_0146 or Dhaf_1117 or Dhaf_1622 or Dhaf_3294 or Dhaf_4241 or MetaCyc_GCV8_2818_MONOMER

16. ATP:oxaloacetate carboxy-lyase (transphosphorylating;phosphoenolpyruvate-forming), EC 4.1.1.49
   CO(2) + ADP + phosphoenolpyruvate <=> ATP + oxaloacetate  (intracellular)
   Genes: Dhaf_1134 or MetaCyc_GCV8_1160_MONOMER

17. GTP:oxaloacetate carboxy-lyase (adding GTP;phosphoenolpyruvate-forming), EC 4.1.1.32
   H(+) + oxaloacetate + GTP <=> CO(2) + GDP(2-) + phosphoenolpyruvate  (intracellular)
   Genes: Dhaf_1134

18. pyruvate:thiamin diphosphate acetaldehydetransferase (decarboxylating), EC 1.2.4.1, 2.2.1.6, 4.1.1.1
   H(+) + H(+) + pyruvate + Thiamine diphosphate <=> CO(2) + 2-Hydroxyethyl-ThPP  (intracellular)
   Genes: Dhaf_2482 or Dhaf_2483 or Dhaf_3616 or Dhaf_3617 or Dhaf_4074

19. R03270, EC 1.2.4.1
   H(+) + [Dihydrolipoyllysine-residue acetyltransferase] S-acetyldihydrolipoyllysine + Thiamine diphosphate <=> 2-Hydroxyethyl-ThPP + Enzyme N6-(lipoyl)lysine  (intracellular)
   Genes: Dhaf_4074

20. enzyme N6-(dihydrolipoyl)lysine:NAD+ oxidoreductase, EC 1.8.1.4
   H(+) + NADH(2-) + Enzyme N6-(lipoyl)lysine <=> dihydrolipoylprotein + NAD(+)  (intracellular)
   Genes: Dhaf_4074

21. acetyl-CoA:enzyme N6-(dihydrolipoyl)lysine S-acetyltransferase, EC 2.3.1.12
   dihydrolipoylprotein + acetyl-CoA(4-) <=> CoA + [Dihydrolipoyllysine-residue acetyltransferase] S-acetyldihydrolipoyllysine  (intracellular)
   Genes: Dhaf_4074

22. ethanol:NAD+ oxidoreductase, EC 1.1.1.1, 1.1.1.6, 1.1.1.71, 1.1.1.78
   H(+) + NADH(2-) + acetaldehyde <=> ethanol + NAD(+)  (intracellular)
   Genes: Dhaf_0514 or Dhaf_3921 or Dhaf_4212 or MetaCyc_GCV8_4978_MONOMER

23. Ethanol:NADP+ oxidoreductase, EC 1.1.1.1, 1.1.1.184, 1.1.1.191, 1.1.1.2, 1.1.1.21, 1.1.1.215, 1.1.1.263, 1.1.1.265, 1.1.1.283, 1.1.1.71, 1.1.1.72, 1.1.1.79, 1.1.1.91
   H(+) + NADPH + acetaldehyde <=> ethanol + NADP(+)  (intracellular)
   Genes: Dhaf_0514 or Dhaf_3921 or Dhaf_4212

24. ethanol:cytochrome c oxidoreductase, EC 1.1.2.8
   2 H(+) + 2 ferrocytochrome c + acetaldehyde <=> 2 ferricytochrome c + ethanol  (intracellular)
   Genes: Dhaf_0514 or Dhaf_3921 or Dhaf_4212

25. ethanol:cytochrome c oxidoreductase, EC 1.1.2.7
   2 H(+) + 2 a reduced cytochrome cL + acetaldehyde <=> ethanol + 2 Cytochrome cL  (intracellular)
   Genes: Dhaf_0514 or Dhaf_3921 or Dhaf_4212

26. (S)-Lactate:NAD+ oxidoreductase, EC 1.1.1.27
   H(+) + NADH(2-) + pyruvate <=> (S)-lactate + NAD(+)  (intracellular)
   Genes: MetaCyc_GCV8_1990_MONOMER

27. ITP:oxaloacetate carboxy-lyase (adding ITP; phosphoenolpyruvate-forming), EC 4.1.1.32, 4.1.1.49
   H(+) + CO(2) + phosphoenolpyruvate + IDP <=> ITP(3-) + oxaloacetate  (intracellular)
   Genes: Dhaf_1134

28. ATP:D-fructose-6-phosphate 1-phosphotransferase, EC 2.7.1.11
   H(+) + D-fructofuranose 1,6-bisphosphate(4-) + ADP <=> ATP + beta-D-fructofuranose 6-phosphate(2-)  (intracellular)
   Genes: Dhaf_2529 or Dhaf_2633 or Dhaf_2995 or Dhaf_4837 or MetaCyc_GCV8_2696_MONOMER or MetaCyc_GCV8_2556_MONOMER or MetaCyc_GCV8_3061_MONOMER

29. D-Fructose-1,6-bisphosphate 1-phosphohydrolase, EC 3.1.3.11
   H2O + D-fructofuranose 1,6-bisphosphate(4-) <=> beta-D-fructofuranose 6-phosphate(2-) + phosphate  (intracellular)
   Genes: Dhaf_4837 or Dhaf_2529 or Dhaf_2633 or Dhaf_2995 or MetaCyc_GCV8_4923_MONOMER

30. alpha-D-Glucose 6-phosphate ketol-isomerase, EC 5.3.1.9
   beta-D-fructofuranose 6-phosphate(2-) <=> alpha-D-glucose 6-phosphate(2-)  (intracellular)
   Genes: Dhaf_3194 or MetaCyc_GCV8_3266_MONOMER

31. alpha-D-Glucose 1-phosphate 1,6-phosphomutase, EC 5.4.2.10, 5.4.2.2, 5.4.2.5, 5.4.2.6, 5.4.2.8
   alpha-D-glucose 6-phosphate(2-) <=> alpha-D-glucose 1-phosphate(2-)  (intracellular)
   Genes: Dhaf_2815 or MetaCyc_GCV8_2879_MONOMER

32. alpha-D-Glucose 6-phosphate ketol-isomerase, EC 5.1.3.15, 5.3.1.9
   alpha-D-glucose 6-phosphate(2-) <=> beta-D-glucose 6-phosphate(2-)  (intracellular)
   Genes: Dhaf_3194

33. D-glucose-6-phosphate aldose-ketose-isomerase, EC 5.3.1.9
   beta-D-fructofuranose 6-phosphate(2-) <=> beta-D-glucose 6-phosphate(2-)  (intracellular)
   Genes: Dhaf_3194 or MetaCyc_GCV8_3266_MONOMER

34. ATP:beta-D-glucose 6-phosphotransferase, EC 2.7.1.1, 2.7.1.2
   H(+) + beta-D-glucose 6-phosphate(2-) + ADP <=> beta-D-glucose + ATP  (intracellular)
   Genes: Dhaf_3171 or MetaCyc_GCV8_3244_MONOMER

35. Polyphosphate:D-glucose 6-phosphotransferase, EC 2.7.1.63
   beta-D-glucose + an oligophosphate <=> an oligophosphate + beta-D-glucose 6-phosphate(2-)  (intracellular)
   Genes: Dhaf_3171

36. Polyphosphate:D-glucose 6-phosphotransferase, EC 2.7.1.63
   an oligophosphate + alpha-D-glucose <=> an oligophosphate + alpha-D-glucose 6-phosphate(2-)  (intracellular)
   Genes: Dhaf_3171

37. ATP:alpha-D-glucose 6-phosphotransferase, EC 2.7.1.1, 2.7.1.2
   H(+) + alpha-D-glucose 6-phosphate(2-) + ADP <=> ATP + alpha-D-glucose  (intracellular)
   Genes: Dhaf_3171

38. alpha-D-Glucose 6-phosphate phosphohydrolase, EC 3.1.3.9
   H2O + alpha-D-glucose 6-phosphate(2-) <=> phosphate + alpha-D-glucose  (intracellular)
   Genes: Dhaf_3171

39. ADP:D-glucose 6-phosphotransferase, EC 2.7.1.147
   H(+) + AMP + alpha-D-glucose 6-phosphate(2-) <=> ADP + alpha-D-glucose  (intracellular)
   Genes: Dhaf_3171

40. D-glucose 1-epimerase, EC 5.1.3.3
   beta-D-glucose <=> alpha-D-glucose  (intracellular)

41. ADP:D-glucose 6-phosphotransferase, EC 2.7.1.147
   H(+) + AMP + beta-D-glucose 6-phosphate(2-) <=> beta-D-glucose + ADP  (intracellular)
   Genes: Dhaf_3171

42. ADP:D-fructose-6-phosphate 1-phosphotransferase, EC 2.7.1.146
   H(+) + AMP + D-fructofuranose 1,6-bisphosphate(4-) <=> ADP + beta-D-fructofuranose 6-phosphate(2-)  (intracellular)
   Genes: Dhaf_2529 or Dhaf_2633 or Dhaf_2995 or Dhaf_4837